One subsystem of AGORA2 Vibrio fluvialis I21563, a genome-scale metabolic model of Vibrio fluvialis I21563, version 2.01: 9 reactions and 13 genes.

1. 4-amino-5-hydroxymethyl-2-methylpyrimidine synthetase
   5-amino-1-(5-phospho-D-ribosyl)imidazole + H2O → 4-Amino-5-hydroxymethyl-2-methylpyrimidine + glycolaldehyde + 0.5 O2 + phosphate  (cytosol)
   Genes: g.210315.CDS.3343

2. hydroxymethylpyrimidine kinase (ATP), EC 2.7.1.49
   4-Amino-5-hydroxymethyl-2-methylpyrimidine + ATP → 4-Amino-2-methyl-5-phosphomethylpyrimidine + ADP + H+  (cytosol)
   Genes: g.210315.CDS.266

3. phosphomethylpyrimidine kinase, EC 2.7.4.7
   4-Amino-2-methyl-5-phosphomethylpyrimidine + ATP → 2-Methyl-4-amino-5-hydroxymethylpyrimidine diphosphate + ADP  (cytosol)
   Genes: g.210315.CDS.266

4. thiamine-phosphate diphosphorylase, EC 2.5.1.3
   2-Methyl-4-amino-5-hydroxymethylpyrimidine diphosphate + 4-Methyl-5-(2-phosphoethyl)-thiazole + H+ → Diphosphate + Thiamin monophosphate  (cytosol)
   Genes: g.210315.CDS.3803 or g.210315.CDS.17

5. thiamine-phosphate kinase, EC 2.7.4.16
   ATP + Thiamin monophosphate → ADP + Thiamine diphosphate  (cytosol)
   Genes: g.210315.CDS.2126

6. thiazole phosphate synthesis
   ATP + L-cysteine + 1-deoxy-D-xylulose 5-phosphate + L-tyrosine → 4-Hydroxy-benzyl alcohol + 4-Methyl-5-(2-phosphoethyl)-thiazole + L-alanine + AMP + CO2 + H2O + H+ + Diphosphate  (cytosol)
   Genes: (g.210315.CDS.3613) and (g.210315.CDS.3648) and (g.210315.CDS.3578) and (g.210315.CDS.3154) and (g.210315.CDS.3072)

7. thiamine kinase, EC 2.7.1.89
   ATP + Thiamin → ADP + H+ + Thiamin monophosphate  (cytosol)
   Genes: g.210315.CDS.1005

8. thiaminase, EC 3.5.99.2
   H2O + Thiamin → 4-Amino-5-hydroxymethyl-2-methylpyrimidine + 4-Methyl-5-(2-hydroxyethyl)-thiazole + H+  (cytosol)
   Genes: g.210315.CDS.2949

9. hydroxyethylthiazole kinase, EC 2.7.1.50
   4-Methyl-5-(2-hydroxyethyl)-thiazole + ATP → 4-Methyl-5-(2-phosphoethyl)-thiazole + ADP + H+  (cytosol)
   Genes: g.210315.CDS.27

Genes: g.210315.CDS.3343, g.210315.CDS.27, g.210315.CDS.266, g.210315.CDS.3613, g.210315.CDS.3648, g.210315.CDS.3578, g.210315.CDS.3154, g.210315.CDS.3072, g.210315.CDS.1005, g.210315.CDS.2949, g.210315.CDS.2126, g.210315.CDS.3803, g.210315.CDS.17

Subsystem: Thiamine metabolism